A KEGG organism pathway
Organism: Corynebacterium imitans (Prokaryotes > Bacteria > Actinomycetota > Corynebacterium)
Projected from a reference pathway through KEGG orthologs, so not all of it need apply to this organism.
Only part of this genome's gene assignments is listed here.

[Reaction sequence 1]
1. D-Fructose 6-phosphate => D-Glucosamine 6-phosphate. L-Glutamine + D-Fructose 6-phosphate <=> L-Glutamate + D-Glucosamine 6-phosphate (R00768, EC 2.6.1.16). Catalysed by glutamine---fructose-6-phosphate transaminase (isomerizing): CIMIT_01865.
2. D-Glucosamine 6-phosphate => alpha-D-Glucosamine 1-phosphate. alpha-D-Glucosamine 1-phosphate <=> D-Glucosamine 6-phosphate (R02060, EC 5.4.2.10). Catalysed by phosphoglucosamine mutase: CIMIT_02135.
3. alpha-D-Glucosamine 1-phosphate => N-Acetyl-alpha-D-glucosamine 1-phosphate. Acetyl-CoA + alpha-D-Glucosamine 1-phosphate <=> CoA + N-Acetyl-alpha-D-glucosamine 1-phosphate (R05332, EC 2.3.1.157). Catalysed by bifunctional UDP-N-acetylglucosamine pyrophosphorylase / glucosamine-1-phosphate N-acetyltransferase: glmU (CIMIT_03870).
4. N-Acetyl-alpha-D-glucosamine 1-phosphate => UDP-N-acetyl-alpha-D-glucosamine. UTP + N-Acetyl-alpha-D-glucosamine 1-phosphate <=> Diphosphate + UDP-N-acetyl-alpha-D-glucosamine (R00416, EC 2.7.7.23). Catalysed by bifunctional UDP-N-acetylglucosamine pyrophosphorylase / glucosamine-1-phosphate N-acetyltransferase: glmU.
5. UDP-N-acetyl-alpha-D-glucosamine => UDP-N-acetyl-3-(1-carboxyvinyl)-D-glucosamine. Phosphoenolpyruvate + UDP-N-acetyl-alpha-D-glucosamine <=> UDP-N-acetyl-3-(1-carboxyvinyl)-D-glucosamine + Orthophosphate (R00660, EC 2.5.1.7). Catalysed by UDP-N-acetylglucosamine 1-carboxyvinyltransferase: CIMIT_09805.
6. UDP-N-acetyl-3-(1-carboxyvinyl)-D-glucosamine => UDP-N-acetylmuramate. UDP-N-acetylmuramate + NAD+ <=> UDP-N-acetyl-3-(1-carboxyvinyl)-D-glucosamine + NADH + H+ (R03191, EC 1.3.1.98). Catalysed by UDP-N-acetylmuramate dehydrogenase: murB (CIMIT_01255). Alternatively: UDP-N-acetylmuramate + NADP+ <=> UDP-N-acetyl-3-(1-carboxyvinyl)-D-glucosamine + NADPH + H+ (R03192, EC 1.3.1.98). Catalysed by UDP-N-acetylmuramate dehydrogenase: murB.

[Reaction sequence 2]
1. alpha-D-Glucose => alpha-D-Glucose 6-phosphate. ATP + alpha-D-Glucose <=> ADP + alpha-D-Glucose 6-phosphate (R01786, EC 2.7.1.2). Catalysed by glucokinase: CIMIT_08275. Alternatively: Polyphosphate + alpha-D-Glucose <=> Polyphosphate + alpha-D-Glucose 6-phosphate (R02189, EC 2.7.1.63). Catalysed by polyphosphate glucokinase: CIMIT_07180.
2. alpha-D-Glucose 6-phosphate => D-Glucose 1-phosphate. D-Glucose 1-phosphate <=> alpha-D-Glucose 6-phosphate (R00959, EC 5.4.2.2). Catalysed by phosphoglucomutase: CIMIT_09770.
3. D-Glucose 1-phosphate => UDP-glucose. UTP + D-Glucose 1-phosphate <=> Diphosphate + UDP-glucose (R00289, EC 2.7.7.9). Catalysed by UTP--glucose-1-phosphate uridylyltransferase: CIMIT_03570.

[Reaction sequence 3]
1. D-Glucose 1-phosphate => dTDP-glucose. dTTP + D-Glucose 1-phosphate <=> Diphosphate + dTDP-glucose (R02328, EC 2.7.7.24). Catalysed by glucose-1-phosphate thymidylyltransferase: CIMIT_01150.
2. dTDP-glucose => dTDP-4-oxo-6-deoxy-D-glucose. dTDP-glucose <=> dTDP-4-oxo-6-deoxy-D-glucose + H2O (R06513, EC 4.2.1.46). Catalysed by dTDP-glucose 4,6-dehydratase: CIMIT_01165.
3. dTDP-4-oxo-6-deoxy-D-glucose <=> dTDP-4-dehydro-beta-L-rhamnose (R06514, EC 5.1.3.13). Catalysed by dTDP-4-dehydrorhamnose 3,5-epimerase/reductase: CIMIT_01160.
4. dTDP-4-dehydro-beta-L-rhamnose => dTDP-L-rhamnose. dTDP-L-rhamnose + NADP+ <=> dTDP-4-dehydro-beta-L-rhamnose + NADPH + H+ (R02777, EC 1.1.1.133). Catalysed by dTDP-4-dehydrorhamnose 3,5-epimerase/reductase: CIMIT_01160.

[Reaction sequence 4]
1. D-Fructose 6-phosphate <=> D-Mannose 6-phosphate. D-Mannose 6-phosphate <=> D-Fructose 6-phosphate (R00772, EC 5.3.1.8). Catalysed by mannose-6-phosphate isomerase: CIMIT_02815.
2. D-Mannose 6-phosphate <=> D-Mannose 1-phosphate (R01818, EC 5.4.2.8). Catalysed by phosphomannomutase: manB (CIMIT_02805).
3. D-Mannose 1-phosphate => GDP-mannose. GTP + D-Mannose 1-phosphate <=> Diphosphate + GDP-mannose (R00885, EC 2.7.7.13). Catalysed by mannose-1-phosphate guanylyltransferase: CIMIT_02785.

[Reaction sequence 5]
1. UDP-N-acetyl-alpha-D-glucosamine <=> UDP-N-acetyl-D-mannosamine (R00420, EC 5.1.3.14). Catalysed by UDP-N-acetylglucosamine 2-epimerase (non-hydrolysing): CIMIT_08825.
2. UDP-N-acetyl-D-mannosamine => UDP-N-acetyl-D-mannosaminouronate. UDP-N-acetyl-D-mannosamine + 2 NAD+ + H2O <=> UDP-N-acetyl-D-mannosaminouronate + 2 NADH + 2 H+ (R03317, EC 1.1.1.336). Catalysed by UDP-N-acetyl-D-mannosaminuronic acid dehydrogenase: CIMIT_08775.

[Reaction sequence 6]
1. UDP-glucose <=> UDP-alpha-D-galactose (R00291, EC 5.1.3.2). Catalysed by UDP-glucose 4-epimerase: CIMIT_01430, CIMIT_07225.
2. UDP-alpha-D-galactose <=> UDP-alpha-D-galactofuranose (R00505, EC 5.4.99.9). Catalysed by UDP-galactopyranose mutase: CIMIT_11140.

[Further reactions]
UDP-glucose => UDP-glucuronate. UDP-glucose + H2O + 2 NAD+ <=> UDP-glucuronate + 2 NADH + 2 H+ (R00286, EC 1.1.1.22). Catalysed by UDPglucose 6-dehydrogenase: CIMIT_10815.
alpha-D-Galactose => alpha-D-Galactose 1-phosphate. ATP + alpha-D-Galactose <=> ADP + alpha-D-Galactose 1-phosphate (R01092, EC 2.7.1.6). Catalysed by galactokinase: CIMIT_08535.
D-Glucose 1-phosphate => ADP-glucose. ATP + D-Glucose 1-phosphate <=> Diphosphate + ADP-glucose (R00948, EC 2.7.7.27). Catalysed by glucose-1-phosphate adenylyltransferase: CIMIT_04585.
alpha-D-Glucose 6-phosphate <=> D-Fructose 6-phosphate (R13199, EC 5.3.1.9). Catalysed by glucose-6-phosphate isomerase: CIMIT_03410.
UDP-glucose => UDP-6-sulfoquinovose. UDP-glucose + Sulfite <=> UDP-6-sulfoquinovose + H2O (R05775, EC 3.13.1.1). Catalysed by UDP-sulfoquinovose synthase: CIMIT_03735.
UDP-L-arabinose <=> UDP-L-arabinofuranose (R09009, EC 5.4.99.9). Catalysed by UDP-galactopyranose mutase: CIMIT_11140.
D-Fructose => D-Fructose 6-phosphate. ATP + D-Fructose <=> ADP + D-Fructose 6-phosphate (R00760, EC 2.7.1.4). Catalysed by fructokinase: CIMIT_01870.

This pathway is Biosynthesis of nucleotide sugars - Corynebacterium imitans.
KEGG pathway cii01250
Class: Pathway map

[Modules complete in this genome]
UDP-Glc biosynthesis, Glc => UDP-Glc (M00549)
dTDP-L-Rha biosynthesis, Glc-1P => dTDP-L-Rha (M00793)
UDP-GlcNAc biosynthesis, prokaryotes, Fru-6P => UDP-GlcNAc (M00909)
UDP-MurNAc biosynthesis, Fru-6P => UDP-MurNAc (M00995)
UDP-ManNAcA biosynthesis, UDP-GlcNAc => UDP-ManNAcA (M01014)
UDP-Galf biosynthesis, UDP-Glc => UDP-Galf (M01004)
GDP-Man biosynthesis, Fru-6P => GDP-Man (M01000)
